# Cardiolipin Biosynthesis CL(a-13:0/a-13:0/i-18:0/i-13:0)[rac] (SMP0588985)

Organism: Rattus norvegicus
Category: Metabolite Pathway / Metabolic
Propagated by homology from SMP0356379

## Summary
Cardiolipin (CL) is an important component of the inner mitochondrial membrane where it constitutes about 20% of the total lipid composition. It is essential for the optimal function of numerous enzymes that are involved in mitochondrial energy metabolism (Wikipedia). Cardiolipin biosynthesis occurs mainly in the mitochondria, but there also exists an alternative synthesis route for CDP-diacylglycerol that takes place in the endoplasmic reticulum. This second route may supplement this pathway. All membrane-localized enzymes are coloured dark green in the image. First, dihydroxyacetone phosphate (or glycerone phosphate) from glycolysis is used by the cytosolic enzyme glycerol-3-phosphate dehydrogenase [NAD(+)] to synthesize sn-glycerol 3-phosphate. Second, the mitochondrial outer membrane enzyme glycerol-3-phosphate acyltransferase esterifies an acyl-group to the sn-1 position of sn-glycerol 3-phosphate to form 1-acyl-sn-glycerol 3-phosphate (lysophosphatidic acid or LPA). Third, the enzyme 1-acyl-sn-glycerol-3-phosphate acyltransferase converts LPA into phosphatidic acid (PA or 1,2-diacyl-sn-glycerol 3-phosphate) by esterifying an acyl-group to the sn-2 position of the glycerol backbone. PA is then transferred to the inner mitochondrial membrane to continue cardiolipin synthesis. Fourth, magnesium-dependent phosphatidate cytidylyltransferase catalyzes the conversion of PA into CDP-diacylglycerol. Fifth, CDP-diacylglycerol--glycerol-3-phosphate 3-phosphatidyltransferase synthesizes phosphatidylglycerophosphate (PGP). Sixth, phosphatidylglycerophosphatase and protein-tyrosine phosphatase dephosphorylates PGP to form phosphatidylglycerol (PG). Last, cardiolipin synthase catalyzes the synthesis of cardiolipin by transferring a phosphatidyl group from a second CDP-diacylglycerol to PG. It requires a divalent metal cation cofactor.

## References
PMID 15057822, PMID 22673903, PMID 15489334, PMID 15632090